Terpenoid backbone biosynthesis - Shewanella baltica OS185
KEGG pathway sbm00900
Organism: Shewanella baltica OS185 (Prokaryotes > Bacteria > other Gammaproteobacteria > Shewanella)
Derived from the reference map by orthology, which does not show that the pathway is active here.
Class: Metabolism > Metabolism of terpenoids and polyketides

[C5 isoprenoid biosynthesis, non-mevalonate pathway (module M00096, partly present)]
(1) D-Glyceraldehyde 3-phosphate + Pyruvate <=> 1-Deoxy-D-xylulose 5-phosphate. Pyruvate + D-Glyceraldehyde 3-phosphate <=> 1-Deoxy-D-xylulose 5-phosphate + CO2 (R05636, EC 2.2.1.7). Catalysed by 1-deoxy-D-xylulose-5-phosphate synthase: Shew185_1343.
(2) 1-Deoxy-D-xylulose 5-phosphate => 2-C-Methyl-D-erythritol 4-phosphate. 2-C-Methyl-D-erythritol 4-phosphate + NADP+ <=> 1-Deoxy-D-xylulose 5-phosphate + NADPH + H+ (R05688, EC 1.1.1.267). Catalysed by 1-deoxy-D-xylulose-5-phosphate reductoisomerase: Shew185_1451.
(3) 2-C-Methyl-D-erythritol 4-phosphate => 4-(Cytidine 5'-diphospho)-2-C-methyl-D-erythritol. 2-C-Methyl-D-erythritol 4-phosphate + CTP <=> 4-(Cytidine 5'-diphospho)-2-C-methyl-D-erythritol + Diphosphate (R05633, EC 2.7.7.60). Catalysed by 2-C-methyl-D-erythritol 4-phosphate cytidylyltransferase: Shew185_3134.
(4) 4-(Cytidine 5'-diphospho)-2-C-methyl-D-erythritol => 2-Phospho-4-(cytidine 5'-diphospho)-2-C-methyl-D-erythritol. 4-(Cytidine 5'-diphospho)-2-C-methyl-D-erythritol + ATP <=> 2-Phospho-4-(cytidine 5'-diphospho)-2-C-methyl-D-erythritol + ADP (R05634, EC 2.7.1.148). Catalysed by 4-diphosphocytidyl-2-C-methyl-D-erythritol kinase: Shew185_3617.
(5) 2-Phospho-4-(cytidine 5'-diphospho)-2-C-methyl-D-erythritol => 2-C-Methyl-D-erythritol 2,4-cyclodiphosphate. 2-Phospho-4-(cytidine 5'-diphospho)-2-C-methyl-D-erythritol <=> 2-C-Methyl-D-erythritol 2,4-cyclodiphosphate + CMP (R05637, EC 4.6.1.12). Catalysed by 2-C-methyl-D-erythritol 2,4-cyclodiphosphate synthase: Shew185_3133.
(6) 2-C-Methyl-D-erythritol 2,4-cyclodiphosphate => 1-Hydroxy-2-methyl-2-butenyl 4-diphosphate. 2-C-Methyl-D-erythritol 2,4-cyclodiphosphate + 2 Reduced ferredoxin <=> 1-Hydroxy-2-methyl-2-butenyl 4-diphosphate + H2O + 2 Oxidized ferredoxin (R08689, EC 1.17.7.1). Catalysed by (E)-4-hydroxy-3-methylbut-2-enyl-diphosphate synthase: Shew185_3005. Alternatively: 1-Hydroxy-2-methyl-2-butenyl 4-diphosphate + H2O + Oxidized flavodoxin <=> 2-C-Methyl-D-erythritol 2,4-cyclodiphosphate + Reduced flavodoxin (R10859, EC 1.17.7.3). Catalysed by (E)-4-hydroxy-3-methylbut-2-enyl-diphosphate synthase: Shew185_3005.
(7) 1-Hydroxy-2-methyl-2-butenyl 4-diphosphate => Isopentenyl diphosphate. 1-Hydroxy-2-methyl-2-butenyl 4-diphosphate + 2 Reduced ferredoxin + 2 H+ <=> Isopentenyl diphosphate + 2 Oxidized ferredoxin + H2O (R05884, EC 1.17.7.4). Catalysed by 4-hydroxy-3-methylbut-2-en-1-yl diphosphate reductase: Shew185_1124.
(8) Isopentenyl diphosphate <=> Dimethylallyl diphosphate. Reaction R01123. No gene is listed for this step.

[C10-C20 isoprenoid biosynthesis, bacteria (module M00364, partly present)]
(1) Dimethylallyl diphosphate + Isopentenyl diphosphate => Geranyl diphosphate. Dimethylallyl diphosphate + Isopentenyl diphosphate <=> Diphosphate + Geranyl diphosphate (R01658, EC 2.5.1.1). Catalysed by farnesyl diphosphate synthase: Shew185_1344.
(2) Geranyl diphosphate + Isopentenyl diphosphate => trans,trans-Farnesyl diphosphate. Geranyl diphosphate + Isopentenyl diphosphate <=> Diphosphate + trans,trans-Farnesyl diphosphate (R02003, EC 2.5.1.10). Catalysed by farnesyl diphosphate synthase: Shew185_1344.
(3) trans,trans-Farnesyl diphosphate + Isopentenyl diphosphate => Geranylgeranyl diphosphate. Reaction R02061. No gene is listed for this step.

[Further reactions]
  Acetyl-CoA <=> Acetoacetyl-CoA. 2 Acetyl-CoA <=> CoA + Acetoacetyl-CoA (R00238, EC 2.3.1.9). Catalysed by acetyl-CoA C-acetyltransferase: Shew185_1489.
  trans-Anhydromevalonate 5-phosphate => Isopentenyl phosphate. trans-Anhydromevalonate 5-phosphate <=> Isopentenyl phosphate + CO2 (R12895, EC 4.1.1.126). Catalysed by flavin prenyltransferase: Shew185_3591.
  1-Hydroxy-2-methyl-2-butenyl 4-diphosphate => Dimethylallyl diphosphate. Dimethylallyl diphosphate + 2 Oxidized ferredoxin + H2O <=> 1-Hydroxy-2-methyl-2-butenyl 4-diphosphate + 2 Reduced ferredoxin + 2 H+ (R08210, EC 1.17.7.4). Catalysed by 4-hydroxy-3-methylbut-2-en-1-yl diphosphate reductase: Shew185_1124.
  trans,trans-Farnesyl diphosphate => di-trans,poly-cis-Undecaprenyl diphosphate. trans,trans-Farnesyl diphosphate + 8 Isopentenyl diphosphate <=> di-trans,poly-cis-Undecaprenyl diphosphate + 8 Diphosphate (R06447, EC 2.5.1.31). Catalysed by undecaprenyl diphosphate synthase: Shew185_1449.
  trans,trans-Farnesyl diphosphate => all-trans-Octaprenyl diphosphate. trans,trans-Farnesyl diphosphate + 5 Isopentenyl diphosphate <=> all-trans-Octaprenyl diphosphate + 5 Diphosphate (R09248, EC 2.5.1.90). Catalysed by octaprenyl-diphosphate synthase: Shew185_1035.
